Ubiquinone-9 Biosynthesis in an organism or community that the file does not name
Subsystem of model_Cparapsilosis_Clean (Jeong-Ih-Shin/polymicrobial-otitis-gem), a genome-scale metabolic model of an organism or community that the file does not name. It holds 9 reactions and 5 genes.

- C00251_Chorismate -> C00156_4-Hydroxybenzoate + C00022_Pyruvate in the mitochondria. Chorismate => 4-Hydroxybenzoate + Pyruvate (EC 4.1.3.40), no gene assigned. KEGG R01302.
- C00156_4-Hydroxybenzoate + C04145_all-trans-Nonaprenyl diphosphate -> C00013_Diphosphate + C03885_3-Nonaprenyl-4-hydroxybenzoate in the mitochondria. all-trans-Nonaprenyl diphosphate + 4-Hydroxybenzoate => 4-Hydroxy-3-Nonaprenylbenzoate + Diphosphate (EC 2.5.1.39), encoded by CPAR2_200190. KEGG R05000.
- C00005_NADPH + C00007_Oxygen + C03885_3-Nonaprenyl-4-hydroxybenzoate -> C00001 + M8411_3,4-dihydroxy-5-all-trans-nonaprenylbenzoate + C00006_NADP+ in the mitochondria. 4-Hydroxy-3-Nonaprenylbenzoate + Oxygen => 3-Nonaprenyl-4,5-dihydroxybenzoate, encoded by CPAR2_108790. KEGG R08770.
- M8411_3,4-dihydroxy-5-all-trans-nonaprenylbenzoate + C00019_S-Adenosyl-L-methionine -> C00021_S-Adenosyl-L-homocysteine + M8412_3-methoxy-4-hydroxy-5-all-trans-nonaprenylbenzoate in the mitochondria. 3-Nonaprenyl-4,5-dihydroxybenzoate + S-Adenosyl-L-methionine => 3-methoxy-4-hydroxy-5-all-trans-nonaprenylbenzoate + S-Adenosyl-L-homocysteine (EC 2.1.1.114), encoded by CPAR2_602300. KEGG R08771.
- C00080_H+ + M8412_3-methoxy-4-hydroxy-5-all-trans-nonaprenylbenzoate -> C00011 + M8413_2-methoxy-6-(all-trans-nonaprenyl)phenol in the mitochondria. 3-methoxy-4-hydroxy-5-all-trans-nonaprenylbenzoate + H+ => 2-methoxy-6-(all-trans-nonaprenyl)phenol + CO2, no gene assigned. KEGG R08772.
- C00005_NADPH + C00007_Oxygen + C00080_H+ + M8413_2-methoxy-6-(all-trans-nonaprenyl)phenol -> C00001 + C00006_NADP+ + M8414_2-methoxy-6-all trans-nonaprenyl-1,4-benzoquinol in the mitochondria. 2-methoxy-6-(all-trans-nonaprenyl)phenol + Oxygen => 2-methoxy-6-all trans-nonaprenyl-1,4-benzoquinone + H2O, no gene assigned. KEGG R12658.
- C00019_S-Adenosyl-L-methionine + M8414_2-methoxy-6-all trans-nonaprenyl-1,4-benzoquinol -> C00021_S-Adenosyl-L-homocysteine + M8415_6-methoxy-3-methyl-2-all-trans-nonaprenyl-1,4-benzoquinol in the mitochondria. 2-methoxy-6-all trans-nonaprenyl-1,4-benzoquinol + S-Adenosyl-L-methionine => 6-methoxy-3-methyl-2-all-trans-nonaprenyl-1,4-benzoquinol + S-Adenosyl-L-homocysteine (EC 2.1.1.201), encoded by CPAR2_209250. KEGG R08774.
- C00007_Oxygen + M8415_6-methoxy-3-methyl-2-all-trans-nonaprenyl-1,4-benzoquinol -> C03226_3-Demethylubiquinone-9 + C00001 in the mitochondria. 6-methoxy-3-methyl-2-all-trans-nonaprenyl-1,4-benzoquinol + Reduced acceptor + Oxygen => 3-Demethylubiquinone-9 + Acceptor + H2O (EC 1.14.99.60), encoded by CPAR2_303330. KEGG R12067.
- C03226_3-Demethylubiquinone-9 + C00019_S-Adenosyl-L-methionine -> C00021_S-Adenosyl-L-homocysteine + C01967_Ubiquinone-9 in the mitochondria. S-Adenosyl-L-methionine + 3-Demethylubiquinone-9 => S-Adenosyl-L-homocysteine + Ubiquinone-9 (EC 2.1.1.64), encoded by CPAR2_602300. KEGG R12657.

Genes: CPAR2_602300, CPAR2_200190, CPAR2_108790, CPAR2_303330, CPAR2_209250